Lactobacillus taiwanensis strain 601y (Tjmoutinho/Lactobacillus): Glutathione metabolism
Organism: Lactobacillus taiwanensis
3 reactions and 3 genes.
The model file names no subsystems; reactions are grouped by the subsystem or pathway that their identifiers have in BiGG, VMH, KEGG or MetaCyc, so a group may be only a fragment of its pathway.

1. L-cysteinylglycine dipeptidase, EC 3.4.11.1, 3.4.11.2, 3.4.11.23
   H2O + Cys-Gly ⇌ Glycine + L-Cysteine  (cytosol)
   Genes: 508451_._7_._peg_._1278 or 508451_._7_._peg_._1318

2. glutathione gamma-glutamylaminopeptidase, EC 2.3.2.2, 3.4.19.13
   L-Glutamate + Cys-Gly → H2O + GSH  (cytosol)

3. Thiosulfate:thiol sulfurtransferase, EC 2.8.1.3
   2 GSH + H2S2O3 ⇌ H+ + Sulfite + Oxidized glutathione + H2S  (cytosol)
   Genes: 508451_._7_._peg_._162

Genes: 508451_._7_._peg_._1278, 508451_._7_._peg_._1318, 508451_._7_._peg_._162